aspirin triggered resolvin E biosynthesis in Enterobacter hormaechei
Subsystem of Enterobacter-Hormaechei (paromita98/RECONSTRUCTION-OF-GENOME-SCALE-METABOLIC-MODEL), a genome-scale metabolic model of Enterobacter hormaechei. It holds 25 reactions and 1 gene.

- H2O + Lecithin ⇌ H+ + Carboxylic acid + 2-Lysolecithin in the cytosol. Phosphatidylcholine 2-acylhydrolase (EC 3.1.1.4), encoded by NZ_CP035385_1_196952_197818.
- H2O + Plasmenylethanolamine ⇌ H+ + Carboxylic acid + 1-Alkenylglycerophosphoethanolamine in the cytosol. Plasmenylethanolamine 2-acylhydrolase (EC 3.1.1.4), encoded by NZ_CP035385_1_196952_197818.
- H2O + 1-Radyl-2-acyl-sn-glycero-3-phosphocholine ⇌ H+ + Carboxylic acid + 1-Alkyl-sn-glycero-3-phosphocholine in the cytosol. Plasmanylcholine 2-acylhydrolase (EC 3.1.1.4), encoded by NZ_CP035385_1_196952_197818.
- H2O + Plasmenylcholine ⇌ H+ + Carboxylic acid + 1-Alkenylglycerophosphocholine in the cytosol. Plasmenylcholine 2-acylhydrolase (EC 3.1.1.4), encoded by NZ_CP035385_1_196952_197818.
- H2O + Plasmenylcholine ⇌ H+ + 1-Alkenylglycerophosphocholine + Alkanate in the cytosol. Plasmenylcholine 2-acylhydrolase (EC 3.1.1.4), encoded by NZ_CP035385_1_196952_197818.
- H2O + 1,2-didodecanoyl-sn-glycerol 3-phosphate → 2 H+ + ddca + 1-dodecanoyl-sn-glycerol 3-phosphate in the cytosol. Phospholipase A2 (phosphatidate, n-C12:0) (periplasm) (EC 3.1.1.4), encoded by NZ_CP035385_1_196952_197818.
- H2O + 1,2-ditetradecanoyl-sn-glycerol 3-phosphate → 2 H+ + Myristic acid + 1-tetradecanoyl-sn-glycerol 3-phosphate in the cytosol. Phospholipase A2 (phosphatidate, n-C14:0) (periplasm) (EC 3.1.1.4), encoded by NZ_CP035385_1_196952_197818.
- H2O + 1,2-ditetradec-7-enoyl-sn-glycerol 3-phosphate → H+ + 1-tetradec-7-enoyl-sn-glycerol 3-phosphate + tetradecenoate in the cytosol. Phospholipase A2 (phosphatidate, n-C14:1) (periplasm) (EC 3.1.1.4), encoded by NZ_CP035385_1_196952_197818.
- H2O + 1,2-dihexadecanoyl-sn-glycerol 3-phosphate → H+ + Palmitate + 1-hexadecanoyl-sn-glycerol 3-phosphate in the cytosol. Phospholipase A2 (phosphatidate, n-C16:0) (periplasm) (EC 3.1.1.4), encoded by NZ_CP035385_1_196952_197818.
- H2O + 1,2-dihexadec-9-enoyl-sn-glycerol 3-phosphate → H+ + 1-hexadec-9-enoyl-sn-glycerol 3-phosphate + hexadecenoate in the cytosol. Phospholipase A2 (phosphatidate, n-C16:1) (periplasm) (EC 3.1.1.4), encoded by NZ_CP035385_1_196952_197818.
- H2O + 1,2-dioctadecanoyl-sn-glycerol 3-phosphate → 2 H+ + 1-octadecanoyl-sn-glycerol 3-phosphate + ocdca in the cytosol. Phospholipase A2 (phosphatidate, n-C18:0) (periplasm) (EC 3.1.1.4), encoded by NZ_CP035385_1_196952_197818.
- H2O + 1,2-dioctadec-11-enoyl-sn-glycerol 3-phosphate → H+ + 1-octadec-11-enoyl-sn-glycerol 3-phosphate + octadecenoate in the cytosol. Phospholipase A2 (phosphatidate, n-C18:1) (periplasm) (EC 3.1.1.4), encoded by NZ_CP035385_1_196952_197818.
- H2O + phosphatidylethanolamine didodecanoyl → H+ + ddca + 1-Acyl-sn-glycero-3-phosphoethanolamine dodecanoyl in the cytosol. Phospholipase A2 (phosphatidylethanolamine, n-C12:0) (periplasm) (EC 3.1.1.4), encoded by NZ_CP035385_1_196952_197818.
- H2O + phosphatidylethanolamine ditetradecanoyl → H+ + Myristic acid + 1-Acyl-sn-glycero-3-phosphoethanolamine tetradecanoyl in the cytosol. Phospholipase A2 (phosphatidylethanolamine, n-C14:0) (periplasm) (EC 3.1.1.4), encoded by NZ_CP035385_1_196952_197818.
- H2O + phosphatidylethanolamine ditetradec-7-enoyl → H+ + tetradecenoate + 1-Acyl-sn-glycero-3-phosphoethanolamine tetradec-7-enoyl in the cytosol. Phospholipase A2 (phosphatidylethanolamine, n-C14:1) (periplasm) (EC 3.1.1.4), encoded by NZ_CP035385_1_196952_197818.
- H2O + phosphatidylethanolamine dihexadecanoyl → H+ + Palmitate + 1-Acyl-sn-glycero-3-phosphoethanolamine hexadecanoyl in the cytosol. Phospholipase A2 (phosphatidylethanolamine, n-C16:0) (periplasm) (EC 3.1.1.4), encoded by NZ_CP035385_1_196952_197818.
- H2O + phosphatidylethanolamine dihexadec-9enoyl → H+ + hexadecenoate + 1-Acyl-sn-glycero-3-phosphoethanolamine hexadec-9-enoyl in the cytosol. Phospholipase A2 (phosphatidylethanolamine, n-C16:1) (periplasm) (EC 3.1.1.4), encoded by NZ_CP035385_1_196952_197818.
- H2O + phosphatidylethanolamine dioctadec-11-enoyl → H+ + octadecenoate + L-2-Lysophosphatidylethanolamine in the cytosol. Phospholipase A2 (phosphatidylethanolamine, n-C18:1) (periplasm) (EC 3.1.1.4), encoded by NZ_CP035385_1_196952_197818.
- H2O + Phosphatidylglycerol didodecanoyl → H+ + ddca + 1-Acyl-sn-glycero-3-phosphoglycerol dodecanoyl in the cytosol. Phospholipase A2 (phosphatidylglycerol, n-C12:0) (periplasm) (EC 3.1.1.4), encoded by NZ_CP035385_1_196952_197818.
- H2O + Phosphatidylglycerol ditetradecanoyl → H+ + Myristic acid + 1-Acyl-sn-glycero-3-phosphoglycerol tetradecanoyl in the cytosol. Phospholipase A2 (phosphatidylglycerol, n-C14:0) (periplasm) (EC 3.1.1.4), encoded by NZ_CP035385_1_196952_197818.
- H2O + Phosphatidylglycerol ditetradec-7-enoyl → H+ + tetradecenoate + 1-Acyl-sn-glycero-3-phosphoglycerol tetradec-7-enoyl in the cytosol. Phospholipase A2 (phosphatidylglycerol, n-C14:1) (periplasm) (EC 3.1.1.4), encoded by NZ_CP035385_1_196952_197818.
- H2O + Phosphatidylglycerol dihexadecanoyl → H+ + Palmitate + 1-Acyl-sn-glycero-3-phosphoglycerol hexadecanoyl in the cytosol. Phospholipase A2 (phosphatidylglycerol, n-C16:0) (periplasm) (EC 3.1.1.4), encoded by NZ_CP035385_1_196952_197818.
- H2O + Phosphatidylglycerol dihexadec-9-enoyl → H+ + hexadecenoate + 1-Acyl-sn-glycero-3-phosphoglycerol hexadec-9-enoyl in the cytosol. Phospholipase A2 (phosphatidylglycerol, n-C16:1) (periplasm) (EC 3.1.1.4), encoded by NZ_CP035385_1_196952_197818.
- H2O + Phosphatidylglycerol dioctadecanoyl → H+ + ocdca + 1-Acyl-sn-glycero-3-phosphoglycerol octadecanoyl in the cytosol. Phospholipase A2 (phosphatidylglycerol, n-C18:0) (periplasm) (EC 3.1.1.4), encoded by NZ_CP035385_1_196952_197818.
- H2O + Phosphatidylglycerol dioctadec-11-enoyl → H+ + octadecenoate + 1-Acyl-sn-glycero-3-phosphoglycerol octadec-11-enoyl in the cytosol. Phospholipase A2 (phosphatidylglycerol, n-C18:1) (periplasm) (EC 3.1.1.4), encoded by NZ_CP035385_1_196952_197818.